One subsystem of GCA_040096145.1 (dienerlab/2026_strain_course), a genome-scale metabolic model of an organism or community that the file does not name: 40 reactions and 10 genes.

1. Succinyl-CoA:acetyl-CoA C-acyltransferase, EC 2.3.1.16, 2.3.1.9
   CoA + 3-Oxoadipyl-CoA -> Acetyl-CoA + Succinyl-CoA  (cytosol)
   Genes: JBBMFH010000001_1_378 or JBBMFH010000024_1_6 or JBBMFH010000034_1_6 or JBBMFH010000047_1_14

2. Acetyl-CoA:acetyl-CoA C-acetyltransferase, EC 2.3.1.16, 2.3.1.9
   2 Acetyl-CoA <-> CoA + Acetoacetyl-CoA  (cytosol)
   Genes: JBBMFH010000001_1_378 or JBBMFH010000024_1_6 or JBBMFH010000034_1_6 or JBBMFH010000047_1_14

3. (S)-3-Hydroxybutanoyl-CoA:NAD+ oxidoreductase, EC 1.1.1.35
   NAD + (S)-3-Hydroxybutyryl-CoA <-> H+ + NADH + Acetoacetyl-CoA  (cytosol)
   Genes: JBBMFH010000001_1_377 or JBBMFH010000024_1_5 or JBBMFH010000047_1_12

4. acetyl-CoA:propanoyl-CoA 2-C-acetyltransferase, EC 2.3.1.16, 2.3.1.9
   Acetyl-CoA + Propionyl-CoA <-> CoA + 2-Methylacetoacetyl-CoA  (cytosol)
   Genes: JBBMFH010000001_1_378 or JBBMFH010000024_1_6 or JBBMFH010000034_1_6 or JBBMFH010000047_1_14

5. butanoyl-CoA:acetyl-CoA C-butanoyltransferase, EC 2.3.1.16, 2.3.1.9
   Acetyl-CoA + Butyryl-CoA <-> CoA + 3-Oxohexanoyl-CoA  (cytosol)
   Genes: JBBMFH010000001_1_378 or JBBMFH010000024_1_6 or JBBMFH010000034_1_6 or JBBMFH010000047_1_14

6. (S)-Hydroxyhexanoyl-CoA:NAD+ oxidoreductase, EC 1.1.1.35
   NAD + (S)-Hydroxyhexanoyl-CoA <-> H+ + NADH + 3-Oxohexanoyl-CoA  (cytosol)
   Genes: JBBMFH010000001_1_377 or JBBMFH010000024_1_5 or JBBMFH010000047_1_12

7. Octanoyl-CoA:acetyl-CoA C-acyltransferase, EC 2.3.1.16, 2.3.1.9
   Acetyl-CoA + Octanoyl-CoA <-> CoA + 3-Oxodecanoyl-CoA  (cytosol)
   Genes: JBBMFH010000001_1_378 or JBBMFH010000024_1_6 or JBBMFH010000034_1_6 or JBBMFH010000047_1_14

8. (S)-Hydroxydecanoyl-CoA:NAD+ oxidoreductase, EC 1.1.1.35
   NAD + (S)-Hydroxydecanoyl-CoA <-> H+ + NADH + 3-Oxodecanoyl-CoA  (cytosol)
   Genes: JBBMFH010000001_1_377 or JBBMFH010000024_1_5 or JBBMFH010000047_1_12

9. myristoyl-CoA:acetylCoA C-myristoyltransferase, EC 2.3.1.16, 2.3.1.9
   Acetyl-CoA + Myristoyl-CoA <-> CoA + 3-Oxopalmitoyl-CoA  (cytosol)
   Genes: JBBMFH010000001_1_378 or JBBMFH010000024_1_6 or JBBMFH010000034_1_6 or JBBMFH010000047_1_14

10. (S)-3-Hydroxyhexadecanoyl-CoA:NAD+ oxidoreductase, EC 1.1.1.35
   NAD + (S)-3-Hydroxyhexadecanoyl-CoA <-> H+ + NADH + 3-Oxopalmitoyl-CoA  (cytosol)
   Genes: JBBMFH010000001_1_377 or JBBMFH010000024_1_5 or JBBMFH010000047_1_12

11. Decanoyl-CoA:acetyl-CoA C-acyltransferase, EC 2.3.1.16, 2.3.1.9
   Acetyl-CoA + Decanoyl-CoA <-> CoA + 3-Oxododecanoyl-CoA  (cytosol)
   Genes: JBBMFH010000001_1_378 or JBBMFH010000024_1_6 or JBBMFH010000034_1_6 or JBBMFH010000047_1_14

12. (S)-3-Hydroxydodecanoyl-CoA:NAD+ oxidoreductase, EC 1.1.1.35
   NAD + (S)-3-Hydroxydodecanoyl-CoA <-> H+ + NADH + 3-Oxododecanoyl-CoA  (cytosol)
   Genes: JBBMFH010000001_1_377 or JBBMFH010000024_1_5 or JBBMFH010000047_1_12

13. Hexanoyl-CoA:acetyl-CoA C-acyltransferase, EC 2.3.1.16, 2.3.1.9
   Acetyl-CoA + Hexanoyl-CoA <-> CoA + 3-Oxooctanoyl-CoA  (cytosol)
   Genes: JBBMFH010000001_1_378 or JBBMFH010000024_1_6 or JBBMFH010000034_1_6 or JBBMFH010000047_1_14

14. (S)-Hydroxyoctanoyl-CoA:NAD+ oxidoreductase, EC 1.1.1.35
   NAD + (S)-Hydroxyoctanoyl-CoA <-> H+ + NADH + 3-Oxooctanoyl-CoA  (cytosol)
   Genes: JBBMFH010000001_1_377 or JBBMFH010000024_1_5 or JBBMFH010000047_1_12

15. rxn03796, EC 2.3.1.16, 2.3.1.9
   CoA + Benzoyl acetyl-CoA <-> H+ + Acetyl-CoA + Benzoyl-CoA  (cytosol)
   Genes: JBBMFH010000001_1_378 or JBBMFH010000024_1_6 or JBBMFH010000034_1_6 or JBBMFH010000047_1_14

16. Acyl-CoA:acetyl-CoA C-acyltransferase, EC 2.3.1.16, 2.3.1.9
   Acetyl-CoA + Acyl-CoA <-> CoA + 3-Oxoacyl-CoA  (cytosol)
   Genes: JBBMFH010000001_1_378 or JBBMFH010000024_1_6 or JBBMFH010000034_1_6 or JBBMFH010000047_1_14

17. (3S)-3-Hydroxyacyl-CoA:NAD+ oxidoreductase, EC 1.1.1.35
   NAD + (S)-3-Hydroxyacyl-CoA <-> H+ + NADH + 3-Oxoacyl-CoA  (cytosol)
   Genes: JBBMFH010000001_1_377 or JBBMFH010000024_1_5 or JBBMFH010000047_1_12

18. Lauroyl-CoA:acetyl-CoA C-acyltransferase, EC 2.3.1.16, 2.3.1.9
   Acetyl-CoA + Lauroyl-CoA <-> CoA + 3-Oxotetradecanoyl-CoA  (cytosol)
   Genes: JBBMFH010000001_1_378 or JBBMFH010000024_1_6 or JBBMFH010000034_1_6 or JBBMFH010000047_1_14

19. (S)-3-Hydroxytetradecanoyl-CoA:NAD+ oxidoreductase, EC 1.1.1.35
   H+ + NADH + 3-Oxotetradecanoyl-CoA -> NAD + (S)-3-Hydroxytetradecanoyl-CoA  (cytosol)
   Genes: JBBMFH010000001_1_377 or JBBMFH010000024_1_5 or JBBMFH010000047_1_12

20. rxn07681, EC 2.3.1.16, 2.3.1.9
   Acetyl-CoA + OPC6-CoA <-> CoA + 3-Oxo-OPC8-CoA  (cytosol)
   Genes: JBBMFH010000001_1_378 or JBBMFH010000024_1_6 or JBBMFH010000034_1_6 or JBBMFH010000047_1_14

21. rxn07680, EC 1.1.1.35
   NAD + 3-Hydroxy-OPC8-CoA <-> H+ + NADH + 3-Oxo-OPC8-CoA  (cytosol)
   Genes: JBBMFH010000001_1_377 or JBBMFH010000024_1_5 or JBBMFH010000047_1_12

22. rxn07685, EC 2.3.1.16, 2.3.1.9
   Acetyl-CoA + OPC4-CoA <-> CoA + 3-Oxo-OPC6-CoA  (cytosol)
   Genes: JBBMFH010000001_1_378 or JBBMFH010000024_1_6 or JBBMFH010000034_1_6 or JBBMFH010000047_1_14

23. rxn07684, EC 1.1.1.35
   NAD + 3-Hydroxy-OPC6-CoA <-> H+ + NADH + 3-Oxo-OPC6-CoA  (cytosol)
   Genes: JBBMFH010000001_1_377 or JBBMFH010000024_1_5 or JBBMFH010000047_1_12

24. rxn07689, EC 2.3.1.16, 2.3.1.9
   Acetyl-CoA + (+)-7-Isojasmonic acid CoA <-> CoA + 3-Oxo-OPC4-CoA  (cytosol)
   Genes: JBBMFH010000001_1_378 or JBBMFH010000024_1_6 or JBBMFH010000034_1_6 or JBBMFH010000047_1_14

25. rxn07688, EC 1.1.1.35
   NAD + 3-Hydroxy-OPC4-CoA <-> H+ + NADH + 3-Oxo-OPC4-CoA  (cytosol)
   Genes: JBBMFH010000001_1_377 or JBBMFH010000024_1_5 or JBBMFH010000047_1_12

26. rxn07727, EC 2.3.1.16, 2.3.1.9
   Acetyl-CoA + (4Z,7Z,10Z,13Z,16Z,19Z)-Docosahexaenoyl-CoA <-> CoA + (6Z,9Z,12Z,15Z,18Z,21Z)-3-Oxotetracosahexa-6,9,12,15,18,21-enoyl-CoA  (cytosol)
   Genes: JBBMFH010000001_1_378 or JBBMFH010000024_1_6 or JBBMFH010000034_1_6 or JBBMFH010000047_1_14

27. rxn07743, EC 2.3.1.16, 2.3.1.9
   Acetyl-CoA + (4Z,7Z,10Z,13Z,16Z)-Docosapentaenoyl-CoA <-> CoA + (6Z,9Z,12Z,15Z,18Z)-3-Oxotetracosapenta-6,9,12,15,18-enoyl-CoA  (cytosol)
   Genes: JBBMFH010000001_1_378 or JBBMFH010000024_1_6 or JBBMFH010000034_1_6 or JBBMFH010000047_1_14

28. 7-methyl-3-oxo-6-octenoyl-CoA:acetyl-CoA C-acyltransferase, EC 2.3.1.16, 2.3.1.9
   CoA + 7-Methyl-3-oxo-6-octenoyl-CoA <-> Acetyl-CoA + 5-Methylhex-4-enoyl-CoA  (cytosol)
   Genes: JBBMFH010000001_1_378 or JBBMFH010000024_1_6 or JBBMFH010000034_1_6 or JBBMFH010000047_1_14

29. 3-methylcrotonyl-CoA:acetyl-CoA C-acyltransferase, EC 2.3.1.16, 2.3.1.9
   CoA + 5-Methyl-3-oxo-4-hexenoyl-CoA <-> H+ + Acetyl-CoA + Dimethylacryloyl-CoA  (cytosol)
   Genes: JBBMFH010000001_1_378 or JBBMFH010000024_1_6 or JBBMFH010000034_1_6 or JBBMFH010000047_1_14

30. 3alpha,7alpha,24-trihydroxy-5beta-cholestanoyl-CoA:NAD+ oxidoreductase, EC 1.1.1.35
   NAD + 3alpha,7alpha,24-Trihydroxy-5beta-cholestanoyl-CoA <-> H+ + NADH + 3alpha,7alpha-Dihydroxy-5beta-24-oxocholestanoyl-CoA  (cytosol)
   Genes: JBBMFH010000001_1_377 or JBBMFH010000024_1_5 or JBBMFH010000047_1_12

31. acetyl-CoA C-acyltransferase, putative / 3-ketoacyl-CoA thiolase, putative, EC 2.3.1.16, 2.3.1.9
   CoA + 3alpha,7alpha-Dihydroxy-5beta-24-oxocholestanoyl-CoA -> Propionyl-CoA + Chenodeoxyglycocholoyl-CoA  (cytosol)
   Genes: JBBMFH010000001_1_378 or JBBMFH010000024_1_6 or JBBMFH010000034_1_6 or JBBMFH010000047_1_14

32. 3alpha,7alpha,12alpha,24-tetrahydroxy-5beta-cholestanoyl-CoA:NAD+ oxidoreductase, EC 1.1.1.35
   NAD + 3alpha,7alpha,12alpha,24-Tetrahydroxy-5beta-cholestanoyl-CoA <-> H+ + NADH + 3alpha,7alpha,12alpha-Trihydroxy-5beta-24-oxocholestanoyl-CoA  (cytosol)
   Genes: JBBMFH010000001_1_377 or JBBMFH010000024_1_5 or JBBMFH010000047_1_12

33. 3alpha,7alpha,12alpha,24-tetrahydroxy-5beta-cholestanoyl-CoA:NAD+ oxidoreductase, EC 1.1.1.35
   NAD + (24R,25R)-3alpha,7alpha,12alpha,24-Tetrahydroxy-5beta-cholestan-26- oyl-CoA <-> H+ + NADH + 3alpha,7alpha,12alpha-Trihydroxy-5beta-24-oxocholestanoyl-CoA  (cytosol)
   Genes: JBBMFH010000001_1_377 or JBBMFH010000024_1_5 or JBBMFH010000047_1_12

34. (3S)-3-Hydroxyacyl-CoA:NAD+ oxidoreductase, EC 1.1.1.35
   NAD + (Hydroxymethylphenyl)succinyl-CoA <-> H+ + NADH + Benzoylsuccinyl-CoA  (cytosol)
   Genes: JBBMFH010000001_1_377 or JBBMFH010000024_1_5 or JBBMFH010000047_1_12

35. (S)-3-hydroxyacyl-CoA:NAD+ oxidoreductase, EC 1.1.1.35
   H+ + NADH + 3-Oxoadipyl-CoA -> NAD + (3S)-3-Hydroxyadipyl-CoA  (cytosol)
   Genes: JBBMFH010000001_1_377 or JBBMFH010000024_1_5 or JBBMFH010000047_1_12

36. 3-hydroxy-5-methylhex-4-enoyl-CoA:NAD+ oxidoreductase, EC 1.1.1.35
   NAD + 3-Hydroxy-5-methylhex-4-enoyl-CoA <-> H+ + NADH + 5-Methyl-3-oxo-4-hexenoyl-CoA  (cytosol)
   Genes: JBBMFH010000001_1_377 or JBBMFH010000024_1_5 or JBBMFH010000047_1_12

37. 3-hydroxyacyl-CoA dehydrogenase (3-oxooctadecanoyl-CoA), EC 1.1.1.35
   NAD + (S)-3-Hydroxyoctadecanoyl-CoA -> H+ + NADH + 3-Oxostearoyl-CoA  (cytosol)
   Genes: JBBMFH010000001_1_377 or JBBMFH010000024_1_5 or JBBMFH010000047_1_12

38. 3-ketoacyl-CoA thiolase, EC 2.3.1.16, 2.3.1.9
   CoA + 3-Oxostearoyl-CoA -> H+ + Acetyl-CoA + Palmitoyl-CoA  (cytosol)
   Genes: JBBMFH010000001_1_378 or JBBMFH010000024_1_6 or JBBMFH010000034_1_6 or JBBMFH010000047_1_14

39. phenazine-1-carboxylic acid synthesis, step 2, EC 1.1.1.399
   H2O + 2-amino-2-deoxyisochorismic acid -> H+ + Pyruvate + trans-2,3-dihydro-3-hydroxyanthranilic acid  (cytosol)
   Genes: JBBMFH010000005_1_12 or JBBMFH010000014_1_115 or JBBMFH010000016_1_102

40. 3-Hydroxy-2-methylpropanoate:NAD+ oxidoreductase, EC 1.1.1.35
   NAD + (2R)-3-hydroxy-2-methylpropanoate <-> H+ + NADH + (2S)-2-methyl-3-oxopropanoate  (cytosol)
   Genes: JBBMFH010000001_1_377 or JBBMFH010000024_1_5 or JBBMFH010000047_1_12

Subsystem: 2-methylpropene degradation